# Metabolic pathways - Haemophilus influenzae 10810 (serotype b) (part 3 of 5)
KEGG pathway hiu01100
Organism: Haemophilus influenzae 10810 (serotype b) (Prokaryotes > Bacteria > other Gammaproteobacteria > Haemophilus)
Genes are placed on KEGG's reference pathway by orthology. The organism may not use every step.

[Phosphate acetyltransferase-acetate kinase pathway, acetyl-CoA => acetate (module M00579, complete in this genome)]
1. Acetyl-CoA <=> Acetyl phosphate. Acetyl-CoA + Orthophosphate <=> CoA + Acetyl phosphate (R00230, EC 2.3.1.8). Catalysed by phosphate acetyltransferase: HIB_13610.
2. Acetyl phosphate <=> Acetate. ATP + Acetate <=> ADP + Acetyl phosphate (R00315, EC 2.7.2.1). Catalysed by acetate kinase: HIB_13620.

[Glycolysis (Embden-Meyerhof pathway), glucose => pyruvate (module M00001, partly present)]
1. alpha-D-Glucose <=> alpha-D-Glucose 6-phosphate. Reaction R01786 or R02189 or R09085. No gene is listed for this step.
2. alpha-D-Glucose 6-phosphate <=> D-Fructose 6-phosphate. Reaction R13199 (HIB_17610), as in step 9 of module M00004.
3. D-Fructose 6-phosphate <=> D-Fructose 1,6-bisphosphate. ATP + D-Fructose 6-phosphate <=> ADP + D-Fructose 1,6-bisphosphate (R00756, EC 2.7.1.11). Catalysed by 6-phosphofructokinase 1: HIB_11210.
4. D-Fructose 1,6-bisphosphate <=> Glycerone phosphate + D-Glyceraldehyde 3-phosphate. Reaction R01068 (HIB_06480), as in step 7 of module M00003.
5. Glycerone phosphate <=> D-Glyceraldehyde 3-phosphate. Reaction R01015 (HIB_08080), as in step 6 of module M00003.
6. D-Glyceraldehyde 3-phosphate <=> 3-Phospho-D-glyceroyl phosphate. Reaction R01061 (HIB_00010), as in step 5 of module M00003.
7. 3-Phospho-D-glyceroyl phosphate <=> 3-Phospho-D-glycerate. Reaction R01512 (HIB_06490), as in step 4 of module M00003.
8. 3-Phospho-D-glycerate <=> 2-Phospho-D-glycerate. Reaction R01518 (HIB_08880), as in step 3 of module M00003.
9. 2-Phospho-D-glycerate <=> Phosphoenolpyruvate. Reaction R00658 (HIB_10700), as in step 2 of module M00003.
10. Phosphoenolpyruvate <=> Pyruvate. ATP + Pyruvate <=> ADP + Phosphoenolpyruvate (R00200, EC 2.7.1.40). Catalysed by pyruvate kinase: HIB_17580.

[Lysine biosynthesis, succinyl-DAP pathway, aspartate => lysine (module M00016, partly present)]
1. L-Aspartate <=> 4-Phospho-L-aspartate. Reaction R00480 (HIB_01470), as in step 1 of module M00017.
2. 4-Phospho-L-aspartate <=> L-Aspartate 4-semialdehyde. Reaction R02291 (HIB_07740), as in step 2 of module M00017.
3. L-Aspartate 4-semialdehyde <=> (2S,4S)-4-Hydroxy-2,3,4,5-tetrahydrodipicolinate. L-Aspartate 4-semialdehyde + Pyruvate <=> (2S,4S)-4-Hydroxy-2,3,4,5-tetrahydrodipicolinate + H2O (R10147, EC 4.3.3.7). Catalysed by 4-hydroxy-tetrahydrodipicolinate synthase: HIB_03140.
4. (2S,4S)-4-Hydroxy-2,3,4,5-tetrahydrodipicolinate <=> 2,3,4,5-Tetrahydrodipicolinate. 2,3,4,5-Tetrahydrodipicolinate + NAD+ + H2O <=> (2S,4S)-4-Hydroxy-2,3,4,5-tetrahydrodipicolinate + NADH + H+ (R04198, EC 1.17.1.8). Catalysed by 4-hydroxy-tetrahydrodipicolinate reductase: HIB_14630. Alternatively: 2,3,4,5-Tetrahydrodipicolinate + NADP+ + H2O <=> (2S,4S)-4-Hydroxy-2,3,4,5-tetrahydrodipicolinate + NADPH + H+ (R04199, EC 1.17.1.8). Catalysed by 4-hydroxy-tetrahydrodipicolinate reductase: HIB_14630.
5. 2,3,4,5-Tetrahydrodipicolinate <=> N-Succinyl-2-L-amino-6-oxoheptanedioate. Succinyl-CoA + 2,3,4,5-Tetrahydrodipicolinate + H2O <=> CoA + N-Succinyl-2-L-amino-6-oxoheptanedioate (R04365, EC 2.3.1.117). Catalysed by 2,3,4,5-tetrahydropyridine-2,6-dicarboxylate N-succinyltransferase: HIB_18130.
6. N-Succinyl-2-L-amino-6-oxoheptanedioate <=> N-Succinyl-LL-2,6-diaminoheptanedioate. Reaction R04475. No gene is listed for this step.
7. N-Succinyl-LL-2,6-diaminoheptanedioate <=> LL-2,6-Diaminoheptanedioate. N-Succinyl-LL-2,6-diaminoheptanedioate + H2O <=> Succinate + LL-2,6-Diaminoheptanedioate (R02734, EC 3.5.1.18). Catalysed by succinyl-diaminopimelate desuccinylase: HIB_01600.
8. LL-2,6-Diaminoheptanedioate <=> meso-2,6-Diaminoheptanedioate (R02735, EC 5.1.1.7). Catalysed by diaminopimelate epimerase: HIB_08820.
9. meso-2,6-Diaminoheptanedioate <=> L-Lysine. meso-2,6-Diaminoheptanedioate <=> L-Lysine + CO2 (R00451, EC 4.1.1.20). Catalysed by diaminopimelate decarboxylase: HIB_08580.

[Riboflavin biosynthesis, plants and bacteria, GTP => riboflavin/FMN/FAD (module M00125, partly present)]
1. GTP <=> 2,5-Diamino-6-(5-phospho-D-ribosylamino)pyrimidin-4(3H)-one. GTP + 4 H2O <=> Formate + 2,5-Diamino-6-(5-phospho-D-ribosylamino)pyrimidin-4(3H)-one + 2 Orthophosphate (R00425, EC 3.5.4.25). Catalysed by GTP cyclohydrolase II: HIB_02640.
2. 2,5-Diamino-6-(5-phospho-D-ribosylamino)pyrimidin-4(3H)-one <=> 5-Amino-6-(5'-phosphoribosylamino)uracil. 2,5-Diamino-6-(5-phospho-D-ribosylamino)pyrimidin-4(3H)-one + H2O <=> 5-Amino-6-(5'-phosphoribosylamino)uracil + Ammonia (R03459, EC 3.5.4.26). Catalysed by diaminohydroxyphosphoribosylaminopyrimidine deaminase / 5-amino-6-(5-phosphoribosylamino)uracil reductase: HIB_10820.
3. 5-Amino-6-(5'-phosphoribosylamino)uracil <=> 5-Amino-6-(5'-phospho-D-ribitylamino)uracil. 5-Amino-6-(5'-phospho-D-ribitylamino)uracil + NADP+ <=> 5-Amino-6-(5'-phosphoribosylamino)uracil + NADPH + H+ (R03458, EC 1.1.1.193). Catalysed by diaminohydroxyphosphoribosylaminopyrimidine deaminase / 5-amino-6-(5-phosphoribosylamino)uracil reductase: HIB_10820.
4. 5-Amino-6-(5'-phospho-D-ribitylamino)uracil <=> 5-Amino-6-(1-D-ribitylamino)uracil. Reaction R07280. No gene is listed for this step.
5. New starting compound: D-Ribulose 5-phosphate <=> L-3,4-Dihydroxybutan-2-one 4-phosphate. D-Ribulose 5-phosphate <=> L-3,4-Dihydroxybutan-2-one 4-phosphate + Formate (R07281, EC 4.1.99.12). Catalysed by 3,4-dihydroxy 2-butanone 4-phosphate synthase: HIB_08950.
6. 5-Amino-6-(1-D-ribitylamino)uracil + L-3,4-Dihydroxybutan-2-one 4-phosphate <=> 6,7-Dimethyl-8-(D-ribityl)lumazine. 5-Amino-6-(1-D-ribitylamino)uracil + L-3,4-Dihydroxybutan-2-one 4-phosphate <=> 6,7-Dimethyl-8-(D-ribityl)lumazine + 2 H2O + Orthophosphate (R04457, EC 2.5.1.78). Catalysed by 6,7-dimethyl-8-ribityllumazine synthase: HIB_14580.
7. 6,7-Dimethyl-8-(D-ribityl)lumazine <=> Riboflavin. 2 6,7-Dimethyl-8-(D-ribityl)lumazine <=> Riboflavin + 5-Amino-6-(1-D-ribitylamino)uracil (R00066, EC 2.5.1.9). Catalysed by riboflavin synthase: HIB_17930.
8. Riboflavin <=> FMN. ATP + Riboflavin <=> ADP + FMN (R00549, EC 2.7.1.26). Catalysed by riboflavin kinase / FMN adenylyltransferase: HIB_11020.
9. FMN <=> FAD. ATP + FMN <=> Diphosphate + FAD (R00161, EC 2.7.7.2). Catalysed by riboflavin kinase / FMN adenylyltransferase: HIB_11020.

[Menaquinone biosynthesis, chorismate (+ polyprenyl-PP) => menaquinol (module M00116, partly present)]
1. Chorismate <=> Isochorismate (R01717, EC 5.4.4.2). Catalysed by menaquinone-specific isochorismate synthase: HIB_04020.
2. Isochorismate <=> 2-Succinyl-5-enolpyruvyl-6-hydroxy-3-cyclohexene-1-carboxylate. Isochorismate + 2-Oxoglutarate <=> 2-Succinyl-5-enolpyruvyl-6-hydroxy-3-cyclohexene-1-carboxylate + CO2 (R08165, EC 2.2.1.9). Catalysed by 2-succinyl-5-enolpyruvyl-6-hydroxy-3-cyclohexene-1-carboxylate synthase: HIB_04010.
3. 2-Succinyl-5-enolpyruvyl-6-hydroxy-3-cyclohexene-1-carboxylate <=> (1R,6R)-6-Hydroxy-2-succinylcyclohexa-2,4-diene-1-carboxylate. 2-Succinyl-5-enolpyruvyl-6-hydroxy-3-cyclohexene-1-carboxylate <=> (1R,6R)-6-Hydroxy-2-succinylcyclohexa-2,4-diene-1-carboxylate + Pyruvate (R08166, EC 4.2.99.20). Catalysed by 2-succinyl-6-hydroxy-2,4-cyclohexadiene-1-carboxylate synthase: HIB_04000.
4. (1R,6R)-6-Hydroxy-2-succinylcyclohexa-2,4-diene-1-carboxylate <=> 2-Succinylbenzoate. 2-Succinylbenzoate + H2O <=> (1R,6R)-6-Hydroxy-2-succinylcyclohexa-2,4-diene-1-carboxylate (R04031, EC 4.2.1.113). Catalysed by o-succinylbenzoate synthase: HIB_11070.
5. 2-Succinylbenzoate <=> 2-Succinylbenzoyl-CoA. ATP + 2-Succinylbenzoate + CoA <=> AMP + Diphosphate + 2-Succinylbenzoyl-CoA (R04030, EC 6.2.1.26). Catalysed by o-succinylbenzoate---CoA ligase: HIB_02460.
6. 2-Succinylbenzoyl-CoA <=> 1,4-Dihydroxy-2-naphthoyl-CoA. 2-Succinylbenzoyl-CoA <=> 1,4-Dihydroxy-2-naphthoyl-CoA + H2O (R07263, EC 4.1.3.36). Catalysed by naphthoate synthase: HIB_11060.
7. 1,4-Dihydroxy-2-naphthoyl-CoA <=> 1,4-Dihydroxy-2-naphthoate. 1,4-Dihydroxy-2-naphthoyl-CoA + H2O <=> 1,4-Dihydroxy-2-naphthoate + CoA (R07262, EC 3.1.2.28). Catalysed by 1,4-dihydroxy-2-naphthoyl-CoA hydrolase: HIB_13190.
8. 1,4-Dihydroxy-2-naphthoate + all-trans-Polyprenyl diphosphate <=> Demethylmenaquinol. all-trans-Polyprenyl diphosphate + 1,4-Dihydroxy-2-naphthoate <=> Demethylmenaquinol + Diphosphate + CO2 (R10757, EC 2.5.1.74). Catalysed by 1,4-dihydroxy-2-naphthoate polyprenyltransferase: HIB_06350.
9. Demethylmenaquinol <=> Menaquinol. Reaction R09736. No gene is listed for this step.

[C5 isoprenoid biosynthesis, non-mevalonate pathway (module M00096, partly present)]
1. D-Glyceraldehyde 3-phosphate + Pyruvate <=> 1-Deoxy-D-xylulose 5-phosphate. Pyruvate + D-Glyceraldehyde 3-phosphate <=> 1-Deoxy-D-xylulose 5-phosphate + CO2 (R05636, EC 2.2.1.7). Catalysed by 1-deoxy-D-xylulose-5-phosphate synthase: HIB_16460.
2. 1-Deoxy-D-xylulose 5-phosphate <=> 2-C-Methyl-D-erythritol 4-phosphate. 2-C-Methyl-D-erythritol 4-phosphate + NADP+ <=> 1-Deoxy-D-xylulose 5-phosphate + NADPH + H+ (R05688, EC 1.1.1.267). Catalysed by 1-deoxy-D-xylulose-5-phosphate reductoisomerase: HIB_09400.
3. 2-C-Methyl-D-erythritol 4-phosphate <=> 4-(Cytidine 5'-diphospho)-2-C-methyl-D-erythritol. 2-C-Methyl-D-erythritol 4-phosphate + CTP <=> 4-(Cytidine 5'-diphospho)-2-C-methyl-D-erythritol + Diphosphate (R05633, EC 2.7.7.60). Catalysed by 2-C-methyl-D-erythritol 4-phosphate cytidylyltransferase: HIB_08020.
4. 4-(Cytidine 5'-diphospho)-2-C-methyl-D-erythritol <=> 2-Phospho-4-(cytidine 5'-diphospho)-2-C-methyl-D-erythritol. 4-(Cytidine 5'-diphospho)-2-C-methyl-D-erythritol + ATP <=> 2-Phospho-4-(cytidine 5'-diphospho)-2-C-methyl-D-erythritol + ADP (R05634, EC 2.7.1.148). Catalysed by 4-diphosphocytidyl-2-C-methyl-D-erythritol kinase: HIB_17880.
5. 2-Phospho-4-(cytidine 5'-diphospho)-2-C-methyl-D-erythritol <=> 2-C-Methyl-D-erythritol 2,4-cyclodiphosphate. 2-Phospho-4-(cytidine 5'-diphospho)-2-C-methyl-D-erythritol <=> 2-C-Methyl-D-erythritol 2,4-cyclodiphosphate + CMP (R05637, EC 4.6.1.12). Catalysed by 2-C-methyl-D-erythritol 2,4-cyclodiphosphate synthase: HIB_08010.
6. 2-C-Methyl-D-erythritol 2,4-cyclodiphosphate <=> 1-Hydroxy-2-methyl-2-butenyl 4-diphosphate. 2-C-Methyl-D-erythritol 2,4-cyclodiphosphate + 2 Reduced ferredoxin <=> 1-Hydroxy-2-methyl-2-butenyl 4-diphosphate + H2O + 2 Oxidized ferredoxin (R08689, EC 1.17.7.1). Catalysed by (E)-4-hydroxy-3-methylbut-2-enyl-diphosphate synthase: HIB_04790. Alternatively: 1-Hydroxy-2-methyl-2-butenyl 4-diphosphate + H2O + Oxidized flavodoxin <=> 2-C-Methyl-D-erythritol 2,4-cyclodiphosphate + Reduced flavodoxin (R10859, EC 1.17.7.3). Catalysed by (E)-4-hydroxy-3-methylbut-2-enyl-diphosphate synthase: HIB_04790.
7. 1-Hydroxy-2-methyl-2-butenyl 4-diphosphate <=> Isopentenyl diphosphate. 1-Hydroxy-2-methyl-2-butenyl 4-diphosphate + 2 Reduced ferredoxin + 2 H+ <=> Isopentenyl diphosphate + 2 Oxidized ferredoxin + H2O (R05884, EC 1.17.7.4). Catalysed by 4-hydroxy-3-methylbut-2-en-1-yl diphosphate reductase: HIB_11450.
8. Isopentenyl diphosphate <=> Dimethylallyl diphosphate. Reaction R01123. No gene is listed for this step.

[Formaldehyde assimilation, serine pathway (module M00346, partly present)]
1. Glycine <=> L-Serine. 5,10-Methylenetetrahydrofolate + Glycine + H2O <=> Tetrahydrofolate + L-Serine (R00945, EC 2.1.2.1). Catalysed by glycine hydroxymethyltransferase: HIB_10220.
2. L-Serine <=> Hydroxypyruvate. Reaction R00588. No gene is listed for this step.
3. Hydroxypyruvate <=> D-Glycerate. D-Glycerate + NAD+ <=> Hydroxypyruvate + NADH + H+ (R01388, EC 1.1.1.29). Catalysed by glycerate dehydrogenase: HIB_17140.
4. D-Glycerate <=> 2-Phospho-D-glycerate. D-Glycerate + ATP <=> 2-Phospho-D-glycerate + ADP (R08572, EC 2.7.1.165). Catalysed by glycerate 2-kinase: HIB_01490.
5. 2-Phospho-D-glycerate <=> Phosphoenolpyruvate. Reaction R00658 (HIB_10700), as in step 2 of module M00003.
6. Phosphoenolpyruvate <=> Oxaloacetate. Orthophosphate + Oxaloacetate <=> H2O + Phosphoenolpyruvate + CO2 (R00345, EC 4.1.1.31). Catalysed by phosphoenolpyruvate carboxylase: HIB_18150.
7. Oxaloacetate <=> (S)-Malate. Reaction R00342 (HIB_13680), as in step 7 of module M00011.
8. (S)-Malate <=> L-Malyl-CoA. Reaction R01256. No gene is listed for this step.
9. L-Malyl-CoA <=> Glyoxylate. Reaction R00473. No gene is listed for this step.
10. Glyoxylate <=> Glycine. Reaction R00588. No gene is listed for this step.

[Adenine ribonucleotide degradation, AMP => Urate (module M00958, partly present)]
1. AMP <=> IMP. Reaction R00181. No gene is listed for this step.
2. IMP <=> Inosine. IMP + H2O <=> Inosine + Orthophosphate (R01126, EC 3.1.3.5). Catalysed by 5'-nucleotidase: HIB_14710; 5'/3'-nucleotidase: HIB_08310; 5'-nucleotidase / UDP-sugar diphosphatase: HIB_02580.
3. From the substrate of step 1: AMP <=> Adenosine. AMP + H2O <=> Adenosine + Orthophosphate (R00183, EC 3.1.3.5). Catalysed by 5'-nucleotidase: HIB_14710; 5'/3'-nucleotidase: HIB_08310; 5'-nucleotidase / UDP-sugar diphosphatase: HIB_02580.
4. Adenosine <=> Inosine. Adenosine + H2O <=> Inosine + Ammonia (R01560, EC 3.5.4.4). Catalysed by purine-nucleoside/S-methyl-5'-thioadenosine phosphorylase / adenosine deaminase: HIB_02260.
5. Inosine <=> Hypoxanthine. Inosine + Orthophosphate <=> Hypoxanthine + alpha-D-Ribose 1-phosphate (R01863, EC 2.4.2.1). Catalysed by purine-nucleoside phosphorylase: HIB_06420; purine-nucleoside/S-methyl-5'-thioadenosine phosphorylase / adenosine deaminase: HIB_02260.
6. Hypoxanthine <=> Xanthine. Reaction R01768 or R01769. No gene is listed for this step.
7. Xanthine <=> Urate. Reaction R02103 or R02107. No gene is listed for this step.

[Phenylalanine biosynthesis, chorismate => phenylpyruvate => phenylalanine (module M00024, partly present)]
1. Chorismate <=> Prephenate (R01715, EC 5.4.99.5). Catalysed by chorismate mutase / prephenate dehydratase: HIB_13020; chorismate mutase / prephenate dehydrogenase: HIB_14460.
2. Prephenate <=> Phenylpyruvate. Prephenate <=> Phenylpyruvate + H2O + CO2 (R01373, EC 4.2.1.51). Catalysed by chorismate mutase / prephenate dehydratase: HIB_13020.
3. Phenylpyruvate <=> L-Phenylalanine. L-Phenylalanine + 2-Oxoglutarate <=> Phenylpyruvate + L-Glutamate (R00694, EC 2.6.1.1, 2.6.1.9). Catalysed by aspartate aminotransferase: HIB_17970; histidinol-phosphate aminotransferase: HIB_06000, HIB_13230.

[Tyrosine biosynthesis, chorismate => HPP => tyrosine (module M00025, partly present)]
1. Chorismate <=> Prephenate. Reaction R01715 (HIB_13020, HIB_14460), as in step 1 of module M00024.
2. Prephenate <=> 3-(4-Hydroxyphenyl)pyruvate. Prephenate + NAD+ <=> 3-(4-Hydroxyphenyl)pyruvate + CO2 + NADH + H+ (R01728, EC 1.3.1.12). Catalysed by chorismate mutase / prephenate dehydrogenase: HIB_14460.
3. 3-(4-Hydroxyphenyl)pyruvate <=> L-Tyrosine. L-Tyrosine + 2-Oxoglutarate <=> 3-(4-Hydroxyphenyl)pyruvate + L-Glutamate (R00734, EC 2.6.1.1, 2.6.1.9). Catalysed by aspartate aminotransferase: HIB_17970; histidinol-phosphate aminotransferase: HIB_06000, HIB_13230.

[De novo pyrimidine biosynthesis, glutamine (+ PRPP) => UMP (module M00051, partly present)]
1. L-Glutamine <=> Carbamoyl phosphate. Reaction R00575. No gene is listed for this step.
2. Carbamoyl phosphate <=> N-Carbamoyl-L-aspartate. Reaction R01397. No gene is listed for this step.
3. N-Carbamoyl-L-aspartate <=> (S)-Dihydroorotate. Reaction R01993. No gene is listed for this step.
4. (S)-Dihydroorotate <=> Orotate. (S)-Dihydroorotate + Quinone <=> Orotate + Hydroquinone (R01868, EC 1.3.5.2). Catalysed by dihydroorotate dehydrogenase: HIB_15720.
5. Orotate + 5-Phospho-alpha-D-ribose 1-diphosphate <=> Orotidine 5'-phosphate. Orotidine 5'-phosphate + Diphosphate <=> Orotate + 5-Phospho-alpha-D-ribose 1-diphosphate (R01870, EC 2.4.2.10). Catalysed by orotate phosphoribosyltransferase: HIB_03310.
6. Orotidine 5'-phosphate <=> UMP. Orotidine 5'-phosphate <=> UMP + CO2 (R00965, EC 4.1.1.23). Catalysed by orotidine-5'-phosphate decarboxylase: HIB_13820.

[CMP-KDO biosynthesis, ribulose-5P => CMP-KDO (module M00063, partly present)]
1. D-Ribulose 5-phosphate <=> D-Arabinose 5-phosphate. Reaction R01530. No gene is listed for this step.
2. D-Arabinose 5-phosphate <=> 3-Deoxy-D-manno-octulosonate 8-phosphate. 3-Deoxy-D-manno-octulosonate 8-phosphate + Orthophosphate <=> Phosphoenolpyruvate + D-Arabinose 5-phosphate + H2O (R03254, EC 2.5.1.55). Catalysed by 2-dehydro-3-deoxyphosphooctonate aldolase (KDO 8-P synthase): HIB_17150.
3. 3-Deoxy-D-manno-octulosonate 8-phosphate <=> 3-Deoxy-D-manno-octulosonate. 3-Deoxy-D-manno-octulosonate 8-phosphate + H2O <=> 3-Deoxy-D-manno-octulosonate + Orthophosphate (R03350, EC 3.1.3.45). Catalysed by 3-deoxy-D-manno-octulosonate 8-phosphate phosphatase (KDO 8-P phosphatase): HIB_18560.
4. 3-Deoxy-D-manno-octulosonate <=> CMP-3-deoxy-D-manno-octulosonate. CTP + 3-Deoxy-D-manno-octulosonate <=> Diphosphate + CMP-3-deoxy-D-manno-octulosonate (R03351, EC 2.7.7.38). Catalysed by 3-deoxy-manno-octulosonate cytidylyltransferase (CMP-KDO synthetase): HIB_00510.

[C1-unit interconversion, prokaryotes (module M00140, partly present)]
1. Tetrahydrofolate <=> 5,10-Methylenetetrahydrofolate. Reaction R00945 (HIB_10220), as in step 1 of module M00346.
2. 5,10-Methylenetetrahydrofolate <=> 5,10-Methenyltetrahydrofolate. 5,10-Methylenetetrahydrofolate + NADP+ <=> 5,10-Methenyltetrahydrofolate + NADPH (R01220, EC 1.5.1.5). Catalysed by methylenetetrahydrofolate dehydrogenase (NADP+) / methenyltetrahydrofolate cyclohydrolase: HIB_07370.
3. 5,10-Methenyltetrahydrofolate <=> 10-Formyltetrahydrofolate. 5,10-Methenyltetrahydrofolate + H2O <=> 10-Formyltetrahydrofolate + H+ (R01655, EC 3.5.4.9). Catalysed by methylenetetrahydrofolate dehydrogenase (NADP+) / methenyltetrahydrofolate cyclohydrolase: HIB_07370.
4. 10-Formyltetrahydrofolate <=> Tetrahydrofolate. Reaction R00943. No gene is listed for this step.

[Isoleucine biosynthesis, pyruvate => 2-oxobutanoate (module M00535, partly present)]
1. Pyruvate <=> (R)-2-Methylmalate. Reaction R07399. No gene is listed for this step.
2. (R)-2-Methylmalate <=> 2-Methylmaleate. (R)-2-Methylmalate <=> 2-Methylmaleate + H2O (R03896, EC 4.2.1.35). Catalysed by 3-isopropylmalate/(R)-2-methylmalate dehydratase large subunit: HIB_11280; 3-isopropylmalate/(R)-2-methylmalate dehydratase small subunit: HIB_11290.
3. 2-Methylmaleate <=> D-erythro-3-Methylmalate. 2-Methylmaleate + H2O <=> D-erythro-3-Methylmalate (R03898, EC 4.2.1.35). Catalysed by 3-isopropylmalate/(R)-2-methylmalate dehydratase large subunit: HIB_11280; 3-isopropylmalate/(R)-2-methylmalate dehydratase small subunit: HIB_11290.
4. D-erythro-3-Methylmalate <=> 2-Oxobutanoate. 2-Oxobutanoate + CO2 + NADH + H+ <=> D-erythro-3-Methylmalate + NAD+ (R00994, EC 1.1.1.85). Catalysed by 3-isopropylmalate dehydrogenase: HIB_11270.

[Dissimilatory nitrate reduction, nitrate => ammonia (module M00530, partly present)]
1. Nitrate <=> Nitrite. Nitrite + Acceptor + H2O <=> Nitrate + Reduced acceptor (R00798, EC 1.7.99.-). Catalysed by nitrate reductase (cytochrome): HIB_04580; nitrate reductase (cytochrome), electron transfer subunit: HIB_04610. Alternatively: 2 Ferrocytochrome + Nitrate <=> 2 Ferricytochrome + Nitrite + H2O (R03071, EC 1.9.6.1). Catalysed by nitrate reductase (cytochrome): HIB_04580.
2. Nitrite <=> Ammonia. Ammonia + 2 H2O + 6 Ferricytochrome c <=> Nitrite + 6 Ferrocytochrome c + 6 H+ (R05712, EC 1.7.2.2). Catalysed by nitrite reductase (cytochrome c-552): HIB_12280.

[Cysteine biosynthesis, methionine => cysteine (module M00609, partly present)]
1. L-Methionine <=> S-Adenosyl-L-methionine. Orthophosphate + Diphosphate + S-Adenosyl-L-methionine <=> ATP + L-Methionine + H2O (R00177, EC 2.5.1.6). Catalysed by S-adenosylmethionine synthetase: HIB_13290.
2. S-Adenosyl-L-methionine <=> S-Adenosyl-L-homocysteine. Reaction R10404. No gene is listed for this step.
3. S-Adenosyl-L-homocysteine <=> S-Ribosyl-L-homocysteine. S-Adenosyl-L-homocysteine + H2O <=> S-Ribosyl-L-homocysteine + Adenine (R00194, EC 3.2.2.9). Catalysed by adenosylhomocysteine nucleosidase: HIB_13740.
4. S-Ribosyl-L-homocysteine <=> L-Homocysteine. S-Ribosyl-L-homocysteine <=> (S)-4,5-Dihydroxypentane-2,3-dione + L-Homocysteine (R01291, EC 4.4.1.21). Catalysed by S-ribosylhomocysteine lyase: HIB_06200.
5. L-Homocysteine <=> L-Cystathionine. Reaction R10305. No gene is listed for this step.
6. L-Cystathionine <=> L-Cysteine. Reaction R01001. No gene is listed for this step.

[Thiamine biosynthesis, archaea, AIR (+ NAD+) => TMP/TPP (module M00896, partly present)]
1. Glycine + NAD+ <=> ADP-5-ethyl-4-methylthiazole-2-carboxylate. Reaction R12026. No gene is listed for this step.
2. ADP-5-ethyl-4-methylthiazole-2-carboxylate <=> 2-(2-Carboxy-4-methylthiazol-5-yl)ethyl phosphate. Reaction R10711. No gene is listed for this step.
3. New starting compound: Aminoimidazole ribotide <=> 4-Amino-2-methyl-5-(phosphooxymethyl)pyrimidine. Reaction R03472. No gene is listed for this step.
4. 4-Amino-2-methyl-5-(phosphooxymethyl)pyrimidine <=> 4-Amino-5-hydroxymethyl-2-methylpyrimidine diphosphate. Reaction R04509 (HIB_05270), as in step 3 of module M00899.
5. 4-Amino-5-hydroxymethyl-2-methylpyrimidine diphosphate + 2-(2-Carboxy-4-methylthiazol-5-yl)ethyl phosphate <=> Thiamin monophosphate. 4-Amino-5-hydroxymethyl-2-methylpyrimidine diphosphate + 2-(2-Carboxy-4-methylthiazol-5-yl)ethyl phosphate <=> Thiamin monophosphate + Diphosphate + CO2 (R10712, EC 2.5.1.3). Catalysed by thiamine-phosphate pyrophosphorylase: HIB_05280.
6. Thiamin monophosphate <=> Thiamin diphosphate. ATP + Thiamin monophosphate <=> ADP + Thiamin diphosphate (R00617, EC 2.7.4.16). Catalysed by thiamine-monophosphate kinase: HIB_14600.

[C10-C20 isoprenoid biosynthesis, bacteria (module M00364, partly present)]
1. Dimethylallyl diphosphate + Isopentenyl diphosphate <=> Geranyl diphosphate. Dimethylallyl diphosphate + Isopentenyl diphosphate <=> Diphosphate + Geranyl diphosphate (R01658, EC 2.5.1.1). Catalysed by farnesyl diphosphate synthase: HIB_16450.
2. Geranyl diphosphate + Isopentenyl diphosphate <=> trans,trans-Farnesyl diphosphate. Geranyl diphosphate + Isopentenyl diphosphate <=> Diphosphate + trans,trans-Farnesyl diphosphate (R02003, EC 2.5.1.10). Catalysed by farnesyl diphosphate synthase: HIB_16450.
3. trans,trans-Farnesyl diphosphate + Isopentenyl diphosphate <=> Geranylgeranyl diphosphate. Reaction R02061. No gene is listed for this step.

[Glutathione biosynthesis, glutamate => glutathione (module M00118, partly present)]
1. L-Glutamate <=> gamma-L-Glutamyl-L-cysteine. ATP + L-Glutamate + L-Cysteine <=> ADP + Orthophosphate + gamma-L-Glutamyl-L-cysteine (R00894, EC 6.3.2.2). Catalysed by glutamate---cysteine ligase: gshAB (HIB_00480).
2. gamma-L-Glutamyl-L-cysteine <=> Glutathione. ATP + gamma-L-Glutamyl-L-cysteine + Glycine <=> ADP + Orthophosphate + Glutathione (R00497, EC 6.3.2.3). Catalysed by glutamate---cysteine ligase / glutathione synthase: gshAB.

[Guanine ribonucleotide degradation, GMP => Urate (module M00959, partly present)]
1. GMP <=> Guanosine. GMP + H2O <=> Guanosine + Orthophosphate (R01227, EC 3.1.3.5). Catalysed by 5'-nucleotidase: HIB_14710; 5'/3'-nucleotidase: HIB_08310; 5'-nucleotidase / UDP-sugar diphosphatase: HIB_02580.
2. Guanosine <=> Guanine. Guanosine + Orthophosphate <=> Guanine + alpha-D-Ribose 1-phosphate (R02147, EC 2.4.2.1). Catalysed by purine-nucleoside phosphorylase: HIB_06420; purine-nucleoside/S-methyl-5'-thioadenosine phosphorylase / adenosine deaminase: HIB_02260.
3. Guanine <=> Xanthine. Reaction R01676. No gene is listed for this step.
4. Xanthine <=> Urate. Reaction R02103 or R02107. No gene is listed for this step.

[GDP-DDmanHep biosynthesis, sedoheptulose-7P => GDP-DDmanHep (module M01028, partly present)]
1. Sedoheptulose 7-phosphate <=> D-glycero-alpha-D-manno-Heptose 7-phosphate (R09769, EC 5.3.1.28). Catalysed by D-sedoheptulose 7-phosphate isomerase: HIB_13370.
2. D-glycero-alpha-D-manno-Heptose 7-phosphate <=> D-glycero-alpha-D-manno-Heptose 1,7-bisphosphate. Reaction R09770. No gene is listed for this step.
3. D-glycero-alpha-D-manno-Heptose 1,7-bisphosphate <=> D-glycero-alpha-D-manno-Heptose 1-phosphate. D-glycero-alpha-D-manno-Heptose 1,7-bisphosphate + H2O <=> D-glycero-alpha-D-manno-Heptose 1-phosphate + Orthophosphate (R09771, EC 3.1.3.83). Catalysed by D-glycero-D-manno-heptose 1,7-bisphosphate phosphatase: HIB_07510.
4. D-glycero-alpha-D-manno-Heptose 1-phosphate <=> GDP-D-glycero-alpha-D-manno-heptose. Reaction R09772. No gene is listed for this step.

[GDP-Man biosynthesis, Fru-6P => GDP-Man (module M01000, partly present)]
1. D-Fructose 6-phosphate <=> D-Mannose 6-phosphate. D-Mannose 6-phosphate <=> D-Fructose 6-phosphate (R00772, EC 5.3.1.8). Catalysed by mannose-6-phosphate isomerase: HIB_18880.
2. D-Mannose 6-phosphate <=> D-Mannose 1-phosphate (R01818, EC 5.4.2.8). Catalysed by phosphomannomutase: HIB_08740.
3. D-Mannose 1-phosphate <=> GDP-mannose. Reaction R00885. No gene is listed for this step.

[Further reactions]
- 3-Oxohexanoyl-CoA <=> Butanoyl-CoA + Acetyl-CoA. Acetyl-CoA + Butanoyl-CoA <=> CoA + 3-Oxohexanoyl-CoA (R01177, EC 2.3.1.9). Catalysed by acetyl-CoA C-acetyltransferase: HIB_09020.
- Acetoacetyl-CoA <=> Acetyl-CoA. 2 Acetyl-CoA <=> CoA + Acetoacetyl-CoA (R00238, EC 2.3.1.9). Catalysed by acetyl-CoA C-acetyltransferase: HIB_09020.
- 3-Oxopropanoate <=> 3-Hydroxypropanoate. 3-Hydroxypropanoate + NADP+ <=> 3-Oxopropanoate + NADPH + H+ (R09289, EC 1.1.1.-). Catalysed by 3-hydroxy acid dehydrogenase / malonic semialdehyde reductase: HIB_16340.
- 2-Oxoglutarate <=> L-Glutamate. L-Glutamate + NADP+ + H2O <=> 2-Oxoglutarate + Ammonia + NADPH + H+ (R00248, EC 1.4.1.4). Catalysed by glutamate dehydrogenase (NADP+): HIB_02410.
- D-Erythrose 4-phosphate + Glycerone phosphate <=> Sedoheptulose 1,7-bisphosphate. Sedoheptulose 1,7-bisphosphate <=> Glycerone phosphate + D-Erythrose 4-phosphate (R01829, EC 4.1.2.13). Catalysed by fructose-bisphosphate aldolase, class II: HIB_06480.
- 5'-Methylthioadenosine <=> 5-Methylthio-D-ribose. 5'-Methylthioadenosine + H2O <=> Adenine + 5-Methylthio-D-ribose (R01401, EC 3.2.2.9). Catalysed by adenosylhomocysteine nucleosidase: HIB_13740.
- 5'-Methylthioadenosine <=> S-Methyl-5-thio-D-ribose 1-phosphate. 5'-Methylthioadenosine + Orthophosphate <=> Adenine + S-Methyl-5-thio-D-ribose 1-phosphate (R01402, EC 2.4.2.28). Catalysed by purine-nucleoside/S-methyl-5'-thioadenosine phosphorylase / adenosine deaminase: HIB_02260.
- Uroporphyrinogen III <=> Precorrin 2. 2 S-Adenosyl-L-methionine + Uroporphyrinogen III <=> 2 S-Adenosyl-L-homocysteine + Precorrin 2 (R03194, EC 2.1.1.107). Catalysed by uroporphyrin-III C-methyltransferase: HIB_07310.
- CTP + D-Ribitol 5-phosphate <=> CDP-ribitol. CTP + D-Ribitol 5-phosphate <=> Diphosphate + CDP-ribitol (R02921, EC 2.7.7.40). Catalysed by ribitol-5-phosphate 2-dehydrogenase (NADP+) / D-ribitol-5-phosphate cytidylyltransferase: bcs1' (HIB_11690), bcs1' (HIB_11840).
- (R)-2-Hydroxyglutarate <=> 2-Oxoglutarate (R13036, EC 1.1.-.-). Catalysed by (R)-2-hydroxyglutarate dehydrogenase: HIB_13200.
- L-Glutamate <=> L-Glutamyl-tRNA(Glu). tRNA(Glu) + L-Glutamate + ATP <=> L-Glutamyl-tRNA(Glu) + Diphosphate + AMP (R05578, EC 6.1.1.17). Catalysed by glutamyl-tRNA synthetase: HIB_03930.
- Protoporphyrin <=> Heme. Protoporphyrin + Fe2+ <=> Heme + 2 H+ (R00310, EC 4.98.1.1). Catalysed by protoporphyrin/coproporphyrin ferrochelatase: HIB_13180.
- 2-Phosphoglycolate <=> Glycolate. 2-Phosphoglycolate + H2O <=> Glycolate + Orthophosphate (R01334, EC 3.1.3.18). Catalysed by phosphoglycolate phosphatase: HIB_06900.
- Glycine <=> Ammonia. Glycine + Tetrahydrofolate + NAD+ <=> 5,10-Methylenetetrahydrofolate + Ammonia + CO2 + NADH + H+ (R01221, EC 1.4.1.27). Catalysed by dihydrolipoyl dehydrogenase: HIB_13890.
- Uridine <=> alpha-D-Ribose 1-phosphate. Uridine + Orthophosphate <=> Uracil + alpha-D-Ribose 1-phosphate (R01876, EC 2.4.2.3). Catalysed by uridine phosphorylase: HIB_03980.
- D-Ribulose 1-phosphate <=> Glycerone phosphate. D-Ribulose 1-phosphate <=> Glycerone phosphate + Glycolaldehyde (R12696, EC 4.1.2.17). Catalysed by L-fuculose-phosphate aldolase: HIB_07390.
- Adenylyl-[sulfur-carrier protein] <=> Thiocarboxy-[sulfur-carrier protein]. [Enzyme]-S-sulfanylcysteine + Adenylyl-[sulfur-carrier protein] + Reduced acceptor <=> AMP + Thiocarboxy-[sulfur-carrier protein] + [Enzyme]-cysteine + Acceptor (R07461, EC 2.8.1.4). Catalysed by tRNA uracil 4-sulfurtransferase: HIB_16430.
- D-Xylulose <=> D-Xylulose 5-phosphate. ATP + D-Xylulose <=> ADP + D-Xylulose 5-phosphate (R01639, EC 2.7.1.17). Catalysed by xylulokinase: HIB_12720.
- Coproporphyrin III <=> Fe-coproporphyrin III. Fe-coproporphyrin III + 2 H+ <=> Coproporphyrin III + Fe2+ (R11329, EC 4.99.1.9). Catalysed by protoporphyrin/coproporphyrin ferrochelatase: HIB_13180.
- Nicotinate D-ribonucleotide <=> Deamino-NAD+. ATP + Nicotinate D-ribonucleotide <=> Diphosphate + Deamino-NAD+ (R03005, EC 2.7.7.1). Catalysed by HTH-type transcriptional regulator, transcriptional repressor of NAD biosynthesis genes: HIB_08940.
- L-Leucine <=> 4-Methyl-2-oxopentanoate. L-Leucine + 2-Oxoglutarate <=> 4-Methyl-2-oxopentanoate + L-Glutamate (R01090, EC 2.6.1.42). Catalysed by branched-chain amino acid aminotransferase: HIB_13510.
- Oxaloacetate <=> L-Aspartate. L-Aspartate + 2-Oxoglutarate <=> Oxaloacetate + L-Glutamate (R00355, EC 2.6.1.1). Catalysed by aspartate aminotransferase: HIB_17970.
- Pyruvate <=> L-Alanine. L-Alanine + 2-Oxoglutarate <=> Pyruvate + L-Glutamate (R00258, EC 2.6.1.2). Catalysed by alanine-synthesizing transaminase: HIB_04030.
- Anthraniloyl-CoA <=> 2-Methylquinolin-4-ol. Anthraniloyl-CoA + 2 Malonyl-CoA <=> 2-Methylquinolin-4-ol + 3 CO2 + 3 CoA (R12049, EC 2.3.1.-). Catalysed by acyl carrier protein: HIB_02070.
- Indoleglycerol phosphate <=> Indole. Indoleglycerol phosphate <=> Indole + D-Glyceraldehyde 3-phosphate (R02340, EC 4.2.1.20). Catalysed by tryptophan synthase alpha chain: HIB_16360; tryptophan synthase beta chain: HIB_16350.
- 5,10-Methylenetetrahydrofolate <=> 5-Methyltetrahydrofolate. 5-Methyltetrahydrofolate + NAD+ <=> 5,10-Methylenetetrahydrofolate + NADH + H+ (R07168, EC 1.5.1.54). Catalysed by methylenetetrahydrofolate reductase (NADH): HIB_16520.
- 2-Oxo-3-hydroxy-4-phosphobutanoate <=> O-Phospho-4-hydroxy-L-threonine. O-Phospho-4-hydroxy-L-threonine + 2-Oxoglutarate <=> 2-Oxo-3-hydroxy-4-phosphobutanoate + L-Glutamate (R05085, EC 2.6.1.52). Catalysed by phosphoserine aminotransferase: HIB_13240.
- Pyridoxine phosphate <=> Pyridoxal phosphate. Pyridoxine phosphate + Oxygen <=> Hydrogen peroxide + Pyridoxal phosphate (R00278, EC 1.4.3.5). Catalysed by pyridoxamine 5'-phosphate oxidase: HIB_09960.
- Thiamin monophosphate <=> Thiamine. Thiamin monophosphate + H2O <=> Thiamine + Orthophosphate (R02135, EC 3.1.3.100). Catalysed by ribosome biogenesis GTPase / thiamine phosphate phosphatase: HIB_18920.
- L-Threonine <=> 2-Oxobutanoate. L-Threonine <=> 2-Oxobutanoate + Ammonia (R00996, EC 4.3.1.19). Catalysed by threonine dehydratase: HIB_08720.
- 7,8-Dihydroneopterin 3'-triphosphate <=> 6-Pyruvoyltetrahydropterin. 7,8-Dihydroneopterin 3'-triphosphate <=> 6-Pyruvoyltetrahydropterin + Triphosphate (R04286, EC 4.2.3.12). Catalysed by 6-pyruvoyltetrahydropterin/6-carboxytetrahydropterin synthase: HIB_13450.
- N-Acetyl-D-mannosamine <=> N-Acetyl-D-mannosamine 6-phosphate. ATP + N-Acetyl-D-mannosamine <=> ADP + N-Acetyl-D-mannosamine 6-phosphate (R02705, EC 2.7.1.60). Catalysed by N-acylmannosamine kinase: HIB_01970.
